P1_F2 (Mvgnu/glyclact): PEP-dependent transporter
Organism: an organism or community that the file does not name
3 reactions and 7 genes.
The model file names no subsystems; reactions are grouped by the subsystem or pathway that their identifiers have in BiGG, VMH, KEGG or MetaCyc, so a group may be only a fragment of its pathway.

- Cellobiose [extracellular space] + 2 H+ [cytosol] + Phosphoenolpyruvate [cytosol] → Cellobiose 6 phosphate C12H21O14P [cytosol] + Pyruvate [cytosol]. CELLBpts_2, encoded by HKFHAEKI_01578 or HKFHAEKI_01854 or (HKFHAEKI_01230 and HKFHAEKI_01853) or (HKFHAEKI_01230 and HKFHAEKI_02856).
- Alpha D-glucose [extracellular space] + Phosphoenolpyruvate [cytosol] → Alpha-D-glucose 6 phosphate [cytosol] + Pyruvate [cytosol]. GLCADpts, encoded by HKFHAEKI_02632 or HKFHAEKI_03812.
- H2O [cytosol] + Phosphoenolpyruvate [cytosol] + UDP-N-acetyl-3-O-(1-carboxyvinyl)-D-glucosamine [extracellular space] → 3 H+ [cytosol] + Phosphate [cytosol] + Pyruvate [cytosol] + UDP-N-acetyl-3-O-(1-carboxyvinyl)-D-glucosamine [cytosol]. UACCpts, no gene assigned.